Glycolysis / Gluconeogenesis in an organism or community that the file does not name
Subsystem of SRR9275041.asm1 (Gibbons-Lab/2021_microbiome_course_data), a genome-scale metabolic model of an organism or community that the file does not name. It holds 24 reactions and 25 genes.
The model file names no subsystems; reactions are grouped by the subsystem or pathway that their identifiers have in BiGG, VMH, KEGG or MetaCyc, so a group may be only a fragment of its pathway.

reaction | equation | compartment | EC | gene rule | PMID
ALCD2y: Alcohol dehydrogenase (ethanol, NADP) | Ethanol + NADP+ ⇌ Acetaldehyde + H+ + NADPH | cytosol | 1.1.1.1, 1.1.1.184, 1.1.1.2, 1.1.1.21, 1.1.1.71 | k141_40_1 or k141_62_3 or k141_63_83 | -
ENO: Enolase | D-Glycerate 2-phosphate ⇌ H2O + Phosphoenolpyruvate | cytosol | 4.2.1.11 | k141_21_24 | -
PYK: Pyruvate kinase | ADP + H+ + Phosphoenolpyruvate → ATP + Pyruvate | cytosol | 2.7.1.40 | k141_21_58 | -
LDH_L: L-lactate dehydrogenase | L-Lactate + NAD+ ⇌ H+ + NADH + Pyruvate | cytosol | 1.1.1.27 | k141_23_46 or k141_40_17 or (k141_23_46 and k141_40_17) | -
PDH: Pyruvate dehydrogenase | CoA + NAD+ + Pyruvate → Acetyl-CoA + CO2 + NADH | cytosol | 1.2.1.51, 1.2.4.1, 1.8.1.4, 2.3.1.12 | k141_56_7 or k141_61_109 | -
FBA: Fructose-bisphosphate aldolase | D-Fructose 1,6-bisphosphate ⇌ Dihydroxyacetone phosphate + Glyceraldehyde 3-phosphate | cytosol | 4.1.2.13 | k141_45_112 | -
TPI: Triose-phosphate isomerase | Dihydroxyacetone phosphate ⇌ Glyceraldehyde 3-phosphate | cytosol | 5.3.1.1 | k141_23_43 or k141_23_44 | -
GAPD: Glyceraldehyde-3-phosphate dehydrogenase | Glyceraldehyde 3-phosphate + NAD+ + Phosphate ⇌ 3-Phospho-D-glyceroyl phosphate + H+ + NADH | cytosol | 1.2.1.12, 1.2.1.59 | k141_40_65 | -
GAPDi_nadp: Glyceraldehyde-3-phosphate dehydrogenase (NAD(P)+) (phosphorylating) | 3-Phospho-D-glyceroyl phosphate + H+ + NADPH → Glyceraldehyde 3-phosphate + NADP+ + Phosphate | cytosol | 1.2.1.13, 1.2.1.59 | k141_40_65 | -
PGK: Phosphoglycerate kinase | 3-Phospho-D-glycerate + ATP ⇌ 3-Phospho-D-glyceroyl phosphate + ADP | cytosol | 2.7.2.3 | k141_23_43 | -
FBP: Fructose-bisphosphatase | D-Fructose 1,6-bisphosphate + H2O → D-Fructose 6-phosphate + Phosphate | cytosol | 3.1.3.11 | k141_23_182 or k141_43_148 | -
G6PI3: Glucose 6 phosphate isomerase | Beta D glucose 6 phosphate ⇌ D-Fructose 6-phosphate | cytosol | 5.3.1.9 | k141_6_8 | -
PGI: Glucose-6-phosphate isomerase | D-Glucose 6-phosphate ⇌ D-Fructose 6-phosphate | cytosol | 5.3.1.9 | k141_6_8 | -
PGI1c: Glucose-6-phosphateisomerase,glycosome | Alpha-D-glucose 6 phosphate ⇌ D-Fructose 6-phosphate | cytosol | - | k141_6_8 | -
G1PP: Glucose-1-phosphatase | D-Glucose 1-phosphate + H2O → D-Glucose + Phosphate | cytosol | 3.1.3.10 | k141_21_7 or k141_23_182 | -
GalMr_2 | Alpha D-glucose ⇌ D-Glucose | cytosol | - | - | -
HEX1: Hexokinase (D-glucose:ATP) | ATP + D-Glucose → ADP + D-Glucose 6-phosphate + H+ | cytosol | 2.7.1.1, 2.7.1.2 | k141_28_43 or k141_43_83 | -
G6PP: Glucose-6-phosphate phosphatase | D-Glucose 6-phosphate + H2O → D-Glucose + Phosphate | cytosol | 3.1.3.58, 3.1.3.9 | k141_21_7 or k141_43_83 | -
GCCc: Glycine-cleavage complex | Dihydrolipolprotein H2S2X + NAD+ → H+ + Lipoylprotein S2X + NADH | cytosol | 1.8.1.4 | k141_56_7 or k141_61_109 or (k141_13_18 and k141_61_109) | -
GLGC: Glucose-1-phosphate adenylyltransferase | ATP + D-Glucose 1-phosphate + H+ → ADPglucose + Diphosphate | cytosol | 2.7.7.27 | k141_30_39 | -
GLUKA_1: Glucokinase/hexokinase (glc-A) | ATP + Alpha D-glucose → ADP + Alpha-D-glucose 6 phosphate + H+ | cytosol | - | k141_28_43 | -
PGM: Phosphoglycerate mutase | D-Glycerate 2-phosphate ⇌ 3-Phospho-D-glycerate | cytosol | 5.4.2.1, 5.4.2.11, 5.4.2.12 | k141_28_7 or k141_30_20 | -
GLBRAN2: 1,4-alpha-glucan branching enzyme (glycogen -> bglycogen) | Glycogen C6H10O5 → Branching glycogen | cytosol | 2.4.1.18 | k141_21_47 | -
GLDBRAN2: Glycogen debranching enzyme (bglycogen -> glycogen) | Branching glycogen → Glycogen C6H10O5 | cytosol | 2.4.1.18 | k141_18_27 | -